purine nucleobases degradation II (anaerobic) in Dyadobacter sp. SG02
Subsystem of Dyadobacter_sp_SG02 (AuReMe/HoloInteract), a genome-scale metabolic model of Dyadobacter sp. SG02. It holds 7 reactions and 4 genes.

reaction | equation | compartment | EC | gene rule | PMID
ACETATEKIN-RXN: acetate/propionate family kinase | ATP + acetate <-> ADP + acetyl phosphate | cytosol | - | BMW93_RS20825 | -
RXN-15124 | 2-aminoprop-2-enoate -> 2-iminopropanoate | cytosol | - | - | -
RXN-15127 | 2-iminopropanoate + H2O -> pyruvate + ammonium | cytosol | - | - | -
FORMYLTHFDEFORMYL-RXN: formyltetrahydrofolate deformylase | an N10-formyltetrahydrofolate + H2O -> a tetrahydrofolate + formate + H+ | cytosol | - | BMW93_RS29830 | -
GLYOHMETRANS-RXN: serine hydroxymethyltransferase | L-serine + a tetrahydrofolate <-> glycine + a 5,10-methylenetetrahydrofolate + H2O | cytosol | - | BMW93_RS12840 | -
METHYLENETHFDEHYDROG-NADP-RXN: methylenetetrahydrofolate dehydrogenase (NADP+) | a 5,10-methylenetetrahydrofolate + NADP+ <-> a 5,10-methenyltetrahydrofolate + NADPH | cytosol | - | BMW93_RS13385 | -
METHENYLTHFCYCLOHYDRO-RXN: tetrahydrofolate dehydrogenase/cyclohydrolase catalytic domain-containing protein | a 5,10-methenyltetrahydrofolate + H2O <-> an N10-formyltetrahydrofolate + H+ | cytosol | - | BMW93_RS13385 | -

Genes: BMW93_RS20825, BMW93_RS29830, BMW93_RS12840, BMW93_RS13385